Porphyrin and chlorophyll metabolism in Staphylococcus epidermidis RP62A
Subsystem of 176279.9 (emmamglass/Bacterial_Pathogens_GENRE_Database), a genome-scale metabolic model of Staphylococcus epidermidis RP62A. It holds 29 reactions and 36 genes.
The model file names no subsystems; reactions are grouped by the subsystem or pathway that their identifiers have in BiGG, VMH, KEGG or MetaCyc, so a group may be only a fragment of its pathway.
Identifiers like cyj:Cyan7822_3999 are KEGG genes, often of other species, which seem to stand in for this genome's matching genes.

reaction | equation | compartment | EC | gene rule | PMID
rxn11665 | Mg-Protoporphyrin IX 13-monomethyl ester + H2O + A <=> 13(1)-Hydroxy-Mg-protoporphyrin IX 13-monomethyl ester + AH2 | cytosol | - | cyj:Cyan7822_3999 or pih:UB51_15950 or hch:HCH_02958 | -
rxn11666 | 13(1)-Hydroxy-Mg-protoporphyrin IX 13-monomethyl ester + A <=> 13(1)-Oxo-Mg-protoporphyrin IX 13-monomethyl ester + AH2 | cytosol | - | cyj:Cyan7822_3999 or pih:UB51_15950 or hch:HCH_02958 | -
rxn11667 | 13(1)-Oxo-Mg-protoporphyrin IX 13-monomethyl ester + A <=> Divinylprotochlorophyllide + AH2 | cytosol | - | cyj:Cyan7822_3999 or pih:UB51_15950 or hch:HCH_02958 | -
rxn11593 | CoproporphyrinogenIII + 3 A <=> Coproporphyrin III + 3 AH2 | cytosol | - | ser:SERP1366 | -
rxn07588 | S-Adenosyl-L-methionine + Cobalt-precorrin 6B <=> Cobalt-precorrin 7 + S-Adenosyl-homocysteine + H+ | cytosol | 2.1.1.-, 2.1.1.132 | lgo:JCM16774_2154 | -
Uroporphyrinogen Methyltransferase | UroporphyrinogenIII + 2 S-Adenosyl-L-methionine <=> Precorrin 2 + 2 S-Adenosyl-homocysteine + H+ | cytosol | 2.1.1.107 | mfv:Mfer_1299 or ser:SERP2189 or ser:SERP1988 | -
S-Adenosyl-L-Methionine:Cobalt-Precorrin-5B (C1)-Methyltransferase | Cobalt-precorrin 5B + S-Adenosyl-L-methionine <=> Cobalt-precorrin 6 + S-Adenosyl-homocysteine + H+ | cytosol | 2.1.1.195 | pth:PTH_0951 or fpr:FP2_02770 or fpra:CG447_11805 | -
S-Adenosyl-L-methionine:uroporphyrin-III C-methyltransferase | NAD + Precorrin 2 <=> NADH + 2 H+ + Sirohydrochlorin | cytosol | 1.3.1.76 | ser:SERP2188 | -
Anaerobic Cobalt Chelatase | Co2+ + Sirohydrochlorin <=> Cobalt-precorrin 2 + 2 H+ | cytosol | 4.99.1.3 | scar:DWB96_02695 or kal:KALB_1452 | -
Sirohydrochlorin Ferrochelatase | Sirohydrochlorin + Fe2+ <=> Siroheme + 2 H+ | cytosol | 4.99.1.4 | ser:SERP2188 | -
adenosylcobyric acid synthase (glutamine-hydrolysing) | Adenosyl cobyrinate diamide + 4 H2O + 4 ATP + 4 L-Glutamine <=> Adenosylcobyric acid + 4 ADP + 4 Phosphate + 4 L-Glutamate + 4 H+ | cytosol | 6.3.5.10 | fpra:CG447_11875 | -
Glutamate--Trna Ligase | ATP + L-Glutamate + tRNA-Glu <=> PPi + AMP + H+ + L-Glutamyl-tRNA-Glu | cytosol | 6.1.1.17, 6.1.1.24 | ser:SERP0168 | -
L-Glutamate-Semialdehyde: Nadp+ Oxidoreductase(L-Glutamyl-Trna(Glu)-Forming) | L-Glutamyl-tRNA-Glu + NADPH + H+ <=> tRNA-Glu + NADP + L-Glutamate1-semialdehyde | cytosol | 1.2.1.70 | ser:SERP1236 | -
(S)-4-Amino-5-oxopentanoate 4,5-aminomutase | L-Glutamate1-semialdehyde <=> 5-Aminolevulinate | cytosol | 5.4.3.8 | ser:SERP1401 or sepp:SEB_01366 | -
5-Aminolevulinate hydro-lyase(adding 5-aminolevulinate and | 2 5-Aminolevulinate => 2 H2O + H+ + Porphobilinogen | cytosol | 4.2.1.24 | ser:SERP1232 | -
(4-[2-carboxyethyl]-3-[carboxymethyl]pyrrol-2-yl)methyltransferase (hydrolysing) | 4 Porphobilinogen + H2O => Hydroxymethylbilane + 4 NH3 | cytosol | 2.5.1.61, 4.3.1.8 | ser:SERP1234 | -
Hydroxymethylbilane hydro-lyase(cyclizing) | Hydroxymethylbilane <=> H2O + UroporphyrinogenIII | cytosol | 4.2.1.75 | ial:IALB_0540 or ser:SERP1233 | -
Uroporphyrinogen Iii Decarboxylase | 4 H+ + UroporphyrinogenIII => 4 CO2 + CoproporphyrinogenIII | cytosol | 4.1.1.37 | ser:SERP1368 | -
Coproporphyrinogen-Iii:S-Adenosyl-L-Methionine Oxidoreductase(Decarboxylating) | 2 S-Adenosyl-L-methionine + CoproporphyrinogenIII <=> 2 CO2 + 2 L-Methionine + ProtoporphyrinogenIX + 2 5'-Deoxyadenosine | cytosol | 1.3.98.3, 1.3.99.22 | cbv:U729_50 or bwh:A9C19_05950 | -
Protoporphyrinogen Oxidase (Ppox) | 2 ProtoporphyrinogenIX + 3 O2 <=> 2 Protoporphyrin + 6 H2O | cytosol | 1.3.3.4 | ser:SERP1366 | -
FCLT | Fe2+ + Protoporphyrin <=> Heme + 2 H+ | cytosol | 4.99.1.1 | aji:C0Z10_02090 or ser:SERP1367 | -
Heme O Biosynthesis | Heme + H2O + Farnesyldiphosphate <=> hemeO + PPi + H+ | cytosol | 2.5.1.- | ser:SERP0706 | -
rxn05121 | hemeO <=> hemeA | cytosol | - | ser:SERP0705 | -
alpha-ribazole 5-phosphate phosphatase | alpha-Ribazole 5'-phosphate + H2O => alpha-Ribazole + Phosphate | cytosol | 3.1.3.73 | mye:AB431_19055 or thep:DYI95_010310 | -
precorrin-8X methylmutase | Cobalt-precorrin 8 <=> Cobyrinate + H+ | cytosol | 5.4.1.2, 5.4.99.60 | hao:PCC7418_0818 or chon:NIES4102_42590 | -
Precorrin 8X 11,12-methylmutase | Precorrin 8 + 3 H+ <=> Hydrogenobyrinate | cytosol | 5.4.1.2, 5.4.99.61 | hao:PCC7418_0818 or chon:NIES4102_42590 | -
Ferroxidase, Iron Ii:Oxygen Oxidoreductase | O2 + 4 H+ + 4 Fe2+ <=> 4 fe3 + 2 H2O | cytosol | 1.16.3.1 | saci:Sinac_7157 | -
Hydrogenobyrinic-Acid-A,C-Diamide:Cobalt Cobalt-Ligase (Adp-Forming) | Hydrogenobyrinate diamide + H2O + ATP + Co2+ <=> Cob(II)yrinate diamide + ADP + Phosphate + 5 H+ | cytosol | 6.6.1.2 | meta:Y590_25770 | -
RXN-10642 | UroporphyrinogenI + 4 H+ => CoproporphyrinogenI + 4 CO2 | cytosol | 4.1.1.37 | ser:SERP1368 | -